One subsystem of AGORA2 Staphylococcus epidermidis VCU065, a genome-scale metabolic model of Staphylococcus epidermidis VCU065, version 2.01: 14 reactions and 25 genes.

reaction | equation | compartment | EC | gene rule | PMID
ATP:erythritol 4-phosphotransferase | ATP + Erythritol <=> ADP + D-Erythritol 4-phosphate | cytosol | - | SEVCU065_RS06155 or WP_002439580.1 | -
D-Fructose 1-Phosphate D-Glyceraldehyde-3-Phosphate-Lyase | D-Fructose 1-phosphate <=> Dihydroxyacetone phosphate + D-Glyceraldehyde | cytosol | 4.1.2.13 | SEVCU065_RS08075 | -
Triokinase | ATP + D-Glyceraldehyde => ADP + Glyceraldehyde 3-phosphate + proton | cytosol | 2.7.1.28 | SEVCU065_RS01105 or WP_002456129.1 or SEVCU065_RS11245 or WP_002470186.1 | -
Fucokinase | ATP + L-fucose => ADP + L-Fucose 1-phosphate + proton | cytosol | 2.7.1.52 | pfkB [WP_002438878.1] or SEVCU065_RS02740 | -
Hexokinase (D-Mannose:ATP) | ATP + D-Mannose => ADP + proton + D-Mannose 6-phosphate | cytosol | 2.7.1.1, 2.7.1.7 | - | -
Mannose-6-Phosphate Isomerase | D-Mannose 6-phosphate <=> D-Fructose 6-phosphate | cytosol | 5.3.1.8 | (SEVCU065_RS05060 or WP_001829908.1) or (manA [WP_001831892.1] or SEVCU065_RS07980) | -
ADP:D-fructose-6-phosphate 1-phosphotransferase | ADP + D-Fructose 6-phosphate <=> AMP + D-Fructose 1,6-bisphosphate + proton | cytosol | - | rbsK [WP_002467716.1] or SEVCU065_RS00675 | -
ITP:D-fructose-6-phosphate 1-phosphotransferase | D-Fructose 6-phosphate + ITP(3-) <=> D-Fructose 1,6-bisphosphate + proton + IDP(3-) | cytosol | - | WP_002469116.1 or SEVCU065_RS07385 or SEVCU065_RS07390 | -
UTP:D-Fructose-6-Phosphate 1-Phosphotransferase | D-Fructose 6-phosphate + UTP => D-Fructose 1,6-bisphosphate + proton + UDP | cytosol | - | SEVCU065_RS07390 or WP_002469116.1 or SEVCU065_RS07385 | -
Phosphomannomutase | D-Mannose 1-phosphate <=> D-Mannose 6-phosphate | cytosol | 5.4.2.8 | SEVCU065_RS00910 | -
salicylaldehyde:NAD+ oxidoreductase | Water + Nicotinamide adenine dinucleotide + Salicylaldehyde <=> 2 proton + Nicotinamide adenine dinucleotide - reduced + Salicylic acid, o-Hydroxybenzoic acid | cytosol | - | EQW00_RS07295 [WP_001831123.1] or SEVCU065_RS06445 | -
xylose isomerase | D-glucose <=> D-Fructose | cytosol | 5.3.1.5 | SEVCU065_RS02225 or EQW00_RS09345 [WP_001831993.1] | -
Hexokinase (D-Fructose:ATP) | ATP + D-Fructose => ADP + D-Fructose 6-phosphate + proton | cytosol | 2.7.1.1, 2.7.1.4 | SEVCU065_RS10680 or WP_002468351.1 | -
UTP:D-Tagatose 6-phosphate 1-phosphotransferase | D-Tagatose 6-phosphate + UTP <=> proton + D-Tagatose 1,6-biphosphate + UDP | cytosol | - | SEVCU065_RS07390 or SEVCU065_RS07385 or WP_002469116.1 | -

Subsystem: Fructose and mannose metabolism